One subsystem of EMBL GEMs Corynebacterium aurimucosum ATCC 700975, a genome-scale metabolic model of Corynebacterium aurimucosum ATCC 700975: 10 reactions and 1 gene.
The model file names no subsystems; reactions are grouped by the subsystem or pathway that their identifiers have in BiGG, VMH, KEGG or MetaCyc, so a group may be only a fragment of its pathway.

- 3 H+ + (S)-Methylmalonyl-CoA + 2 NADPH + Arachidic acid => CO2 + CoA + H2O + 2 NADP+ + Methyl behenic acid in the cytosol. FASm220, encoded by CAURI_RS12845.
- 3 H+ + (S)-Methylmalonyl-CoA + 2 NADPH + Methyl behenic acid => CO2 + CoA + H2O + 2 NADP+ + Dimethyl lignoceric acid in the cytosol. FASm240, encoded by CAURI_RS12845.
- 3 H+ + (S)-Methylmalonyl-CoA + 2 NADPH + Dimethyl lignoceric acid => CO2 + CoA + H2O + 2 NADP+ + Tri-methyl hexacosanoate in the cytosol. FASm260, encoded by CAURI_RS12845.
- 3 H+ + (S)-Methylmalonyl-CoA + 2 NADPH + Tri-methyl hexacosanoate => CO2 + CoA + H2O + 2 NADP+ + Tetra-methyl octacosanoate in the cytosol. FASm280, encoded by CAURI_RS12845.
- 2 H+ + 2 Tetra-methyl octacosanoate + Phthiocerol A => 2 H2O + Phthiocerol dimycocerosate A (Mtb) in the cytosol. PDIMAS, no gene assigned.
- 5 L Glutamyl L alanine => L-Alanine + 5-Oxoproline in the cytosol. GGLUCT2, no gene assigned.
- 14 H+ + 2 Malonyl-CoA + 2 (S)-Methylmalonyl-CoA + 10 NADPH + Eicosanoyl-ACP (n-C20:0) => 2 CO2 + 4 CoA + 5 H2O + 10 NADP+ + Phthiocerol precursor bound ACP in the cytosol. PREPTHS, no gene assigned.
- H2O + Phthiocerol precursor bound ACP => Acyl carrier protein + H+ + Phthiocerol precursor in the cytosol. PREPHACPH, no gene assigned.
- H+ + Phthiocerol precursor => CO2 + Phthiodolone in the cytosol. PHTHDLS, no gene assigned.
- S-Adenosyl-L-methionine + NADPH + Phthiodolone => S-Adenosyl-L-homocysteine + NADP+ + Phthiocerol A in the cytosol. PHTHS, no gene assigned.

Subsystem: Membrane Metabolism